Benzoate degradation in Oligotropha carboxidovorans (strain ATCC 49405 / DSM 1227 / OM5)
Subsystem of Path2Models BMID000000140297, a genome-scale metabolic model of Oligotropha carboxidovorans (strain ATCC 49405 / DSM 1227 / OM5). It holds 10 reactions and 18 genes.
The model assigns no subsystems; reactions are grouped by the KEGG pathway of their KEGG reaction, so a group may be only a fragment of its pathway. Arrows are two-way because the pipeline did not curate directions.

- CoA + acetoacetyl-CoA(4-) ⇌ 2 acetyl-CoA(4-) in the intracellular. Acetyl-CoA:acetyl-CoA C-acetyltransferase (EC 2.3.1.16, 2.3.1.9), encoded by OCAR_4107 or OCAR_4991 or OCAR_5222 or OCAR_7442. KEGG R00238.
- H(+) + NADH(2-) + acetyl-CoA(4-) ⇌ CoA + acetaldehyde + NAD(+) in the intracellular. acetaldehyde:NAD+ oxidoreductase (CoA-acetylating) (EC 1.2.1.10), no gene assigned. KEGG R00228.
- H(+) + acetoacetyl-CoA(4-) + NADPH ⇌ (S)-3-hydroxybutanoyl-CoA(4-) + NADP(+) in the intracellular. (S)-3-Hydroxybutanoyl-CoA:NADP+ oxidoreductase (EC 1.1.1.157, 1.1.1.35), encoded by OCAR_4755 or OCAR_5223. KEGG R01976.
- H2O + crotonoyl-CoA(4-) ⇌ (S)-3-hydroxybutanoyl-CoA(4-) in the intracellular. (S)-3-Hydroxybutanoyl-CoA hydro-lyase (EC 4.2.1.-, 4.2.1.116, 4.2.1.17, 4.2.1.55), encoded by OCAR_5223 or MetaCyc_GJPZ_1189_MONOMER or MetaCyc_GJPZ_1295_MONOMER or MetaCyc_GJPZ_1371_MONOMER or MetaCyc_GJPZ_1960_MONOMER. KEGG R03026.
- H(+) + 3-carboxy-cis,cis-muconate(3-) ⇌ 2-(carboxylatomethyl)-5-oxo-2,5-dihydro-2-furoate(2-) in the intracellular. 2-Carboxy-2,5-dihydro-5-oxofuran-2-acetate lyase (decyclizing) (EC 5.5.1.2), encoded by MetaCyc_GJPZ_2525_MONOMER. KEGG R03307.
- H(+) + 2-(carboxylatomethyl)-5-oxo-2,5-dihydro-2-furoate(2-) ⇌ CO(2) + 5-oxo-4,5-dihydro-2-furylacetate in the intracellular. 4-Carboxymuconolactone carboxy-lyase (EC 4.1.1.44), encoded by OCAR_5219 or MetaCyc_GJPZ_3013_MONOMER or MetaCyc_GJPZ_2749_MONOMER. KEGG R03470.
- H2O + 5-oxo-4,5-dihydro-2-furylacetate ⇌ H(+) + 3-oxoadipate in the intracellular. 4-carboxymethylbut-3-en-4-olide enol-lactonohydrolase (EC 3.1.1.24), encoded by OCAR_5483 or MetaCyc_GJPZ_2506_MONOMER. KEGG R02991.
- H(+) + trans-glutaconyl-CoA ⇌ CO(2) + crotonoyl-CoA(4-) in the intracellular. Glutaconyl-1-CoA carboxy-lyase (EC 1.3.8.6, 4.1.1.70), encoded by MetaCyc_GJPZ_1163_MONOMER. KEGG R03028.
- 2 H(+) + 3-carboxy-cis,cis-muconate(3-) ⇌ 3,4-dihydroxybenzoate + dioxygen in the intracellular. Protocatechuate:oxygen 3,4-oxidoreductase (decyclizing) (EC 1.13.11.3), no gene assigned. KEGG R01631.
- (3E)-2-oxohex-3-enedioate ⇌ (3E)-2-oxohex-3-enedioate in the intracellular. R03966 (EC 5.3.2.-, 5.3.2.6), encoded by OCAR_7220. KEGG R03966.